Fatty acid synthesis in Streptococcus pneumoniae 2071004
Subsystem of AGORA2 Streptococcus pneumoniae 2071004, a genome-scale metabolic model of Streptococcus pneumoniae 2071004, version 2.01. It holds 92 reactions and 3 genes.

- 10-methyl-undecanoyl-ACP + proton + Malonyl-[acyl-carrier protein] → 12-methyl-3-oxo-tridecanoyl-ACP + acyl carrier protein + Carbon dioxide in the cytosol. 10-methyl-undecanoyl-ACPmalonyl-[acyl-carrier-protein] C-acyltransferase (decarboxylating) (EC 2.3.1.41), encoded by AMCSP07_RS05260 and AMCSP07_RS05285.
- 12-methyl-3-oxo-tridecanoyl-ACP + proton + Nicotinamide adenine dinucleotide phosphate - reduced ⇌ 12-methyl-3-hydroxy-tridecanoyl-ACP + Nicotinamide adenine dinucleotide phosphate in the cytosol. 12-methyl-3-oxo-tridecanoyl-ACPNADP+ oxidoreductase (EC 1.1.1.100), encoded by AMCSP07_RS05280.
- 12-methyl-tridecanoyl-ACP + proton + Malonyl-[acyl-carrier protein] → 14-methyl-3-oxo-pentadecanoyl-ACP + acyl carrier protein + Carbon dioxide in the cytosol. 12-methyl-tridecanoyl-ACPmalonyl-[acyl-carrier-protein] C-acyltransferase (decarboxylating) (EC 2.3.1.41), encoded by AMCSP07_RS05285 and AMCSP07_RS05260.
- 14-methyl-3-oxo-pentadecanoyl-ACP + proton + Nicotinamide adenine dinucleotide phosphate - reduced ⇌ 14-methyl-3-hydroxy-pentadecanoyl-ACP + Nicotinamide adenine dinucleotide phosphate in the cytosol. 14-methyl-3-oxo-pentadecanoyl-ACPNADP+ oxidoreductase (EC 1.1.1.100), encoded by AMCSP07_RS05280.
- 2-methylpropionyl-ACP,isobutyryl-ACP + proton + Malonyl-[acyl-carrier protein] → 4-methyl-3-oxo-pentanoyl-ACP + acyl carrier protein + Carbon dioxide in the cytosol. 2-methylpropionyl-ACPmalonyl-[acyl-carrier-protein] C-acyltransferase (decarboxylating) (EC 2.3.1.41), encoded by AMCSP07_RS05260 and AMCSP07_RS05285.
- 4-methyl-3-oxo-pentanoyl-ACP + proton + Nicotinamide adenine dinucleotide phosphate - reduced ⇌ 4-methyl-3-hydroxy-pentanoyl-ACP + Nicotinamide adenine dinucleotide phosphate in the cytosol. 4-methyl-3-oxo-pentanoyl-ACPNADP+ oxidoreductase (EC 1.1.1.100), encoded by AMCSP07_RS05280.
- 3-methylbutanoyl-ACP,isovaleryl-ACP + proton + Malonyl-[acyl-carrier protein] → 5-methyl-3-oxo-hexanoyl-ACP + acyl carrier protein + Carbon dioxide in the cytosol. 3-methylbutanoyl-ACPmalonyl-[acyl-carrier-protein] C-acyltransferase (decarboxylating) (EC 2.3.1.41), encoded by AMCSP07_RS05260 and AMCSP07_RS05285.
- 5-methyl-3-oxo-hexanoyl-ACP + proton + Nicotinamide adenine dinucleotide phosphate - reduced ⇌ 5-methyl-3-hydroxy-hexanoyl-ACP + Nicotinamide adenine dinucleotide phosphate in the cytosol. 5-methyl-3-oxo-hexanoyl-ACPNADP+ oxidoreductase (EC 1.1.1.100), encoded by AMCSP07_RS05280.
- 5-methyl-3-hydroxy-hexanoyl-ACP → 5-methyl-trans-hex-2-enoyl-ACP + Water in the cytosol. 5-methyl-3-hydroxy-hexanoyl-ACP hydro-lyase (EC 4.2.1.59), no gene assigned.
- 5-methyl-trans-hex-2-enoyl-ACP + proton + Nicotinamide adenine dinucleotide phosphate - reduced → 5-methyl-hexanoyl-ACP + Nicotinamide adenine dinucleotide phosphate in the cytosol. 5mthex2eACP[c][e]:nad[c]P+ oxidoreductase (A-specific) (EC 1.3.1.10), no gene assigned.
- 5-methyl-hexanoyl-ACP + proton + Malonyl-[acyl-carrier protein] → 7-methyl-3-oxo-octanoyl-ACP + acyl carrier protein + Carbon dioxide in the cytosol. 5-methyl-hexanoyl-ACPmalonyl-[acyl-carrier-protein] C-acyltransferase (decarboxylating) (EC 2.3.1.41), encoded by AMCSP07_RS05285 and AMCSP07_RS05260.
- 7-methyl-3-oxo-octanoyl-ACP + proton + Nicotinamide adenine dinucleotide phosphate - reduced ⇌ 7-methyl-3-hydroxy-octanoyl-ACP + Nicotinamide adenine dinucleotide phosphate in the cytosol. 7-methyl-3-oxo-octanoyl-ACPNADP+ oxidoreductase (EC 1.1.1.100), encoded by AMCSP07_RS05280.
- 7-methyl-3-hydroxy-octanoyl-ACP → 7-methyl-trans-oct-2-enoyl-ACP + Water in the cytosol. 7-methyl-3-hydroxy-octanoyl-ACP hydro-lyase (EC 4.2.1.59), no gene assigned.
- 7-methyl-trans-oct-2-enoyl-ACP + proton + Nicotinamide adenine dinucleotide phosphate - reduced → 7-methyl-octanoyl-ACP + Nicotinamide adenine dinucleotide phosphate in the cytosol. 7mtoct2eACP[c][e]:nad[c]P+ oxidoreductase (A-specific) (EC 1.3.1.10), no gene assigned.
- 7-methyl-octanoyl-ACP + proton + Malonyl-[acyl-carrier protein] → 9-methyl-3-oxo-decanoyl-ACP + acyl carrier protein + Carbon dioxide in the cytosol. 7-methyl-octanoyl-ACPmalonyl-[acyl-carrier-protein] C-acyltransferase (decarboxylating) (EC 2.3.1.41), encoded by AMCSP07_RS05260 and AMCSP07_RS05285.
- 9-methyl-3-oxo-decanoyl-ACP + proton + Nicotinamide adenine dinucleotide phosphate - reduced ⇌ 9-methyl-3-hydroxy-decanoyl-ACP + Nicotinamide adenine dinucleotide phosphate in the cytosol. 9-methyl-3-oxo-decanoyl-ACPNADP+ oxidoreductase (EC 1.1.1.100), encoded by AMCSP07_RS05280.
- 9-methyl-3-hydroxy-decanoyl-ACP → 9-methyl-trans-dec-2-enoyl-ACP + Water in the cytosol. 9-methyl-3-hydroxy-decanoyl-ACP hydro-lyase (EC 4.2.1.59), no gene assigned.
- 9-methyl-trans-dec-2-enoyl-ACP + proton + Nicotinamide adenine dinucleotide - reduced → 9-methyl-decanoyl-ACP + Nicotinamide adenine dinucleotide in the cytosol. 9-methyl-trans-dec-2-enoyl-ACPNAD+ oxidoreductase (A-specific) (EC 1.3.1.9), no gene assigned.
- 9-methyl-decanoyl-ACP + proton + Malonyl-[acyl-carrier protein] → 11-methyl-3-oxo-dodecanoyl-ACP + acyl carrier protein + Carbon dioxide in the cytosol. 9-methyl-decanoyl-ACPmalonyl-[acyl-carrier-protein] C-acyltransferase (decarboxylating) (EC 2.3.1.41), encoded by AMCSP07_RS05285 and AMCSP07_RS05260.
- 11-methyl-3-oxo-dodecanoyl-ACP + proton + Nicotinamide adenine dinucleotide phosphate - reduced ⇌ 11-methyl-3-hydroxy-dodecanoyl-ACP + Nicotinamide adenine dinucleotide phosphate in the cytosol. 11-methyl-3-oxo-dodecanoyl-ACPNADP+ oxidoreductase (EC 1.1.1.100), encoded by AMCSP07_RS05280.
- 11-methyl-3-hydroxy-dodecanoyl-ACP → 11-methyl-trans-dodec-2-enoyl-ACP + Water in the cytosol. 11-methyl-3-hydroxy-dodecanoyl-ACP hydro-lyase (EC 4.2.1.59), no gene assigned.
- 11-methyl-trans-dodec-2-enoyl-ACP + proton + Nicotinamide adenine dinucleotide - reduced → 11-methyl-dodecanoyl-ACP + Nicotinamide adenine dinucleotide in the cytosol. 11-methyl-trans-dodec-2-enoyl-ACPNAD+ oxidoreductase (A-specific) (EC 1.3.1.9), no gene assigned.
- 11-methyl-dodecanoyl-ACP + proton + Malonyl-[acyl-carrier protein] → 13-methyl-3-oxo-tetra-decanoyl-ACP + acyl carrier protein + Carbon dioxide in the cytosol. 11-methyl-dodecanoyl-ACPmalonyl-[acyl-carrier-protein] C-acyltransferase (decarboxylating) (EC 2.3.1.41), encoded by AMCSP07_RS05285 and AMCSP07_RS05260.
- 13-methyl-3-oxo-tetra-decanoyl-ACP + proton + Nicotinamide adenine dinucleotide phosphate - reduced ⇌ 13-methyl-3-hydroxy-tetra-decanoyl-ACP + Nicotinamide adenine dinucleotide phosphate in the cytosol. 13-methyl-3-oxo-tetra-decanoyl-ACPNADP+ oxidoreductase (EC 1.1.1.100), encoded by AMCSP07_RS05280.
- 13-methyl-3-hydroxy-tetra-decanoyl-ACP → 13-methyl-trans-tetra-dec-2-enoyl-ACP + Water in the cytosol. 13-methyl-3-hydroxy-tetra-decanoyl-ACP hydro-lyase (EC 4.2.1.59), no gene assigned.
- 13-methyl-trans-tetra-dec-2-enoyl-ACP + proton + Nicotinamide adenine dinucleotide - reduced → 13-methyl-tetra-decanoyl-ACP + Nicotinamide adenine dinucleotide in the cytosol. 13-methyl-trans-tetra-dec-2-enoyl-ACPNAD+ oxidoreductase (A-specific) (EC 1.3.1.9), no gene assigned.
- 13-methyl-tetra-decanoyl-ACP + proton + Malonyl-[acyl-carrier protein] → 15-methyl-3-oxo-hexa-decanoyl-ACP + acyl carrier protein + Carbon dioxide in the cytosol. 13-methyl-tetra-decanoyl-ACPmalonyl-[acyl-carrier-protein] C-acyltransferase (decarboxylating) (EC 2.3.1.41), encoded by AMCSP07_RS05260 and AMCSP07_RS05285.
- 15-methyl-3-oxo-hexa-decanoyl-ACP + proton + Nicotinamide adenine dinucleotide phosphate - reduced ⇌ 15-methyl-3-hydroxy-hexa-decanoyl-ACP + Nicotinamide adenine dinucleotide phosphate in the cytosol. 15-methyl-3-oxo-hexa-decanoyl-ACPNADP+ oxidoreductase (EC 1.1.1.100), encoded by AMCSP07_RS05280.
- 15-methyl-3-hydroxy-hexa-decanoyl-ACP → 15-methyl-trans-hexa-dec-2-enoyl-ACP + Water in the cytosol. 15-methyl-3-hydroxy-hexa-decanoyl-ACP hydro-lyase (EC 4.2.1.59), no gene assigned.
- 15-methyl-trans-hexa-dec-2-enoyl-ACP + proton + Nicotinamide adenine dinucleotide phosphate - reduced → 15-methyl-hexa-decanoyl-ACP + Nicotinamide adenine dinucleotide phosphate in the cytosol. 15mtpalm2eACP[c][e]:nad[c]P+ oxidoreductase (A-specific) (EC 1.3.1.10), no gene assigned.
- 2-methylbutanoyl-ACP,2-methylbutyryl-ACP + proton + Malonyl-[acyl-carrier protein] → 4-methyl-3-oxo-hexanoyl-ACP + acyl carrier protein + Carbon dioxide in the cytosol. 4-methyl-3-oxo-hexanoyl-ACPmalonyl-[acyl-carrier-protein] C-acyltransferase (decarboxylating) (EC 2.3.1.41), encoded by AMCSP07_RS05260 and AMCSP07_RS05285.
- 4-methyl-3-oxo-hexanoyl-ACP + proton + Nicotinamide adenine dinucleotide phosphate - reduced ⇌ 4-methyl-3-hydroxy-hexanoyl-ACP + Nicotinamide adenine dinucleotide phosphate in the cytosol. 4-methyl-3-oxo-hexanoyl-ACPNADP+ oxidoreductase (EC 1.1.1.100), encoded by AMCSP07_RS05280.
- 4-methyl-3-hydroxy-hexanoyl-ACP → 4-methyl-trans-hex-2-enoyl-ACP + Water in the cytosol. 4-methyl-3-hydroxy-hexanoyl-ACP hydro-lyase (EC 4.2.1.59), no gene assigned.
- 4-methyl-trans-hex-2-enoyl-ACP + proton + Nicotinamide adenine dinucleotide phosphate - reduced → 4-methyl-hexanoyl-ACP + Nicotinamide adenine dinucleotide phosphate in the cytosol. 4mthex2eACP[c][e]:nad[c]P+ oxidoreductase (A-specific) (EC 1.3.1.10), no gene assigned.
- 4-methyl-hexanoyl-ACP + proton + Malonyl-[acyl-carrier protein] → 6-methyl-3-oxo-octanoyl-ACP + acyl carrier protein + Carbon dioxide in the cytosol. 4-methyl-hexanoyl-ACPmalonyl-[acyl-carrier-protein] C-acyltransferase (decarboxylating) (EC 2.3.1.41), encoded by AMCSP07_RS05260 and AMCSP07_RS05285.
- 6-methyl-3-oxo-octanoyl-ACP + proton + Nicotinamide adenine dinucleotide phosphate - reduced ⇌ 6-methyl-3-hydroxy-octanoyl-ACP + Nicotinamide adenine dinucleotide phosphate in the cytosol. 6-methyl-3-oxo-octanoyl-ACPNADP+ oxidoreductase (EC 1.1.1.100), encoded by AMCSP07_RS05280.
- 6-methyl-3-hydroxy-octanoyl-ACP → 6-methyl-trans-oct-2-enoyl-ACP + Water in the cytosol. 6-methyl-3-hydroxy-octanoyl-ACP hydro-lyase (EC 4.2.1.59), no gene assigned.
- 6-methyl-trans-oct-2-enoyl-ACP + proton + Nicotinamide adenine dinucleotide - reduced → 6-methyl-octanoyl-ACP + Nicotinamide adenine dinucleotide in the cytosol. 6-methyl-trans-oct-2-enoyl-ACPNAD+ oxidoreductase (A-specific) (EC 1.3.1.9), no gene assigned.
- 6-methyl-octanoyl-ACP + proton + Malonyl-[acyl-carrier protein] → 8-methyl-3-oxo-decanoyl-ACP + acyl carrier protein + Carbon dioxide in the cytosol. 6-methyl-octanoyl-ACPmalonyl-[acyl-carrier-protein] C-acyltransferase (decarboxylating) (EC 2.3.1.41), encoded by AMCSP07_RS05260 and AMCSP07_RS05285.
- 8-methyl-3-oxo-decanoyl-ACP + proton + Nicotinamide adenine dinucleotide phosphate - reduced ⇌ 8-methyl-3-hydroxy-decanoyl-ACP + Nicotinamide adenine dinucleotide phosphate in the cytosol. 8-methyl-3-oxo-decanoyl-ACPNADP+ oxidoreductase (EC 1.1.1.100), encoded by AMCSP07_RS05280.
- 8-methyl-3-hydroxy-decanoyl-ACP → 8-methyl-trans-dec-2-enoyl-ACP + Water in the cytosol. 8-methyl-3-hydroxy-decanoyl-ACP hydro-lyase (EC 4.2.1.59), no gene assigned.
- 8-methyl-trans-dec-2-enoyl-ACP + proton + Nicotinamide adenine dinucleotide - reduced → 8-methyl-decanoyl-ACP + Nicotinamide adenine dinucleotide in the cytosol. 8-methyl-trans-dec-2-enoyl-ACPNAD+ oxidoreductase (A-specific) (EC 1.3.1.9), no gene assigned.
- 8-methyl-decanoyl-ACP + proton + Malonyl-[acyl-carrier protein] → 10-methyl-3-oxo-dodecanoyl-ACP + acyl carrier protein + Carbon dioxide in the cytosol. 8-methyl-decanoyl-ACPmalonyl-[acyl-carrier-protein] C-acyltransferase (decarboxylating) (EC 2.3.1.41), encoded by AMCSP07_RS05260 and AMCSP07_RS05285.
- 10-methyl-3-oxo-dodecanoyl-ACP + proton + Nicotinamide adenine dinucleotide phosphate - reduced ⇌ 10-methyl-3-hydroxy-dodecanoyl-ACP + Nicotinamide adenine dinucleotide phosphate in the cytosol. 10-methyl-3-oxo-dodecanoyl-ACPNADP+ oxidoreductase (EC 1.1.1.100), encoded by AMCSP07_RS05280.
- 10-methyl-3-hydroxy-dodecanoyl-ACP → 10-methyl-trans-dodec-2-enoyl-ACP + Water in the cytosol. 10-methyl-3-hydroxy-dodecanoyl-ACP hydro-lyase (EC 4.2.1.59), no gene assigned.
- 10-methyl-trans-dodec-2-enoyl-ACP + proton + Nicotinamide adenine dinucleotide phosphate - reduced → 10-methyl-dodecanoyl-ACP + Nicotinamide adenine dinucleotide phosphate in the cytosol. 10mtddec2eACP[c][e]:nad[c]P+ oxidoreductase (A-specific) (EC 1.3.1.10), no gene assigned.
- 10-methyl-dodecanoyl-ACP + proton + Malonyl-[acyl-carrier protein] → 12-methyl-3-oxo-tetra-decanoyl-ACP + acyl carrier protein + Carbon dioxide in the cytosol. 10-methyl-dodecanoyl-ACPmalonyl-[acyl-carrier-protein] C-acyltransferase (decarboxylating) (EC 2.3.1.41), encoded by AMCSP07_RS05285 and AMCSP07_RS05260.
- 12-methyl-3-oxo-tetra-decanoyl-ACP + proton + Nicotinamide adenine dinucleotide phosphate - reduced ⇌ 12-methyl-3-hydroxy-tetra-decanoyl-ACP + Nicotinamide adenine dinucleotide phosphate in the cytosol. 12-methyl-3-oxo-tetra-decanoyl-ACPNADP+ oxidoreductase (EC 1.1.1.100), encoded by AMCSP07_RS05280.
- 12-methyl-3-hydroxy-tetra-decanoyl-ACP → 12-methyl-trans-tetra-dec-2-enoyl-ACP + Water in the cytosol. 12-methyl-3-hydroxy-tetra-decanoyl-ACP hydro-lyase (EC 4.2.1.59), no gene assigned.
- 12-methyl-trans-tetra-dec-2-enoyl-ACP + proton + Nicotinamide adenine dinucleotide - reduced → 12-methyl-tetra-decanoyl-ACP + Nicotinamide adenine dinucleotide in the cytosol. 12-methyl-trans-tetra-dec-2-enoyl-ACPNAD+ oxidoreductase (A-specific) (EC 1.3.1.9), no gene assigned.
- 12-methyl-tetra-decanoyl-ACP + proton + Malonyl-[acyl-carrier protein] → 14-methyl-3-oxo-hexa-decanoyl-ACP + acyl carrier protein + Carbon dioxide in the cytosol. 12-methyl-tetra-decanoyl-ACPmalonyl-[acyl-carrier-protein] C-acyltransferase (decarboxylating) (EC 2.3.1.41), encoded by AMCSP07_RS05285 and AMCSP07_RS05260.
- 14-methyl-3-oxo-hexa-decanoyl-ACP + proton + Nicotinamide adenine dinucleotide phosphate - reduced ⇌ 14-methyl-3-hydroxy-hexa-decanoyl-ACP + Nicotinamide adenine dinucleotide phosphate in the cytosol. 14-methyl-3-oxo-hexa-decanoyl-ACPNADP+ oxidoreductase (EC 1.1.1.100), encoded by AMCSP07_RS05280.
- 14-methyl-3-hydroxy-hexa-decanoyl-ACP → 14-methyl-trans-hexa-dec-2-enoyl-ACP + Water in the cytosol. 14-methyl-3-hydroxy-hexa-decanoyl-ACP hydro-lyase (EC 4.2.1.59), no gene assigned.
- 14-methyl-trans-hexa-dec-2-enoyl-ACP + proton + Nicotinamide adenine dinucleotide phosphate - reduced → 14-methyl-hexa-decanoyl-ACP + Nicotinamide adenine dinucleotide phosphate in the cytosol. 14mtpalm2eACP[c][e]:nad[c]P+ oxidoreductase (A-specific) (EC 1.3.1.10), no gene assigned.
- 4-methyl-pentanoyl-ACP + proton + Malonyl-[acyl-carrier protein] → 6-methyl-3-oxo-heptanoyl-ACP + acyl carrier protein + Carbon dioxide in the cytosol. 4-methyl-pentanoyl-ACPmalonyl-[acyl-carrier-protein] C-acyltransferase (decarboxylating) (EC 2.3.1.41), encoded by AMCSP07_RS05285 and AMCSP07_RS05260.
- 6-methyl-3-oxo-heptanoyl-ACP + proton + Nicotinamide adenine dinucleotide phosphate - reduced ⇌ 6-methyl-3-hydroxy-heptanoyl-ACP + Nicotinamide adenine dinucleotide phosphate in the cytosol. 6-methyl-3-oxo-heptanoyl-ACPNADP+ oxidoreductase (EC 1.1.1.100), encoded by AMCSP07_RS05280.
- 6-methyl-heptanoyl-ACP + proton + Malonyl-[acyl-carrier protein] → 8-methyl-3-oxo-nonanoyl-ACP + acyl carrier protein + Carbon dioxide in the cytosol. 6-methyl-heptanoyl-ACPmalonyl-[acyl-carrier-protein] C-acyltransferase (decarboxylating) (EC 2.3.1.41), encoded by AMCSP07_RS05285 and AMCSP07_RS05260.
- 8-methyl-3-oxo-nonanoyl-ACP + proton + Nicotinamide adenine dinucleotide phosphate - reduced ⇌ 8-methyl-3-hydroxy-nonanoyl-ACP + Nicotinamide adenine dinucleotide phosphate in the cytosol. 8-methyl-3-oxo-nonanoyl-ACPNADP+ oxidoreductase (EC 1.1.1.100), encoded by AMCSP07_RS05280.
- 8-methyl-nonanoyl-ACP + proton + Malonyl-[acyl-carrier protein] → 10-methyl-3-oxo-undecanoyl-ACP + acyl carrier protein + Carbon dioxide in the cytosol. 8-methyl-nonanoyl-ACPmalonyl-[acyl-carrier-protein] C-acyltransferase (decarboxylating) (EC 2.3.1.41), encoded by AMCSP07_RS05260 and AMCSP07_RS05285.
- 10-methyl-3-oxo-undecanoyl-ACP + proton + Nicotinamide adenine dinucleotide phosphate - reduced ⇌ 10-methyl-3-hydroxy-undecanoyl-ACP + Nicotinamide adenine dinucleotide phosphate in the cytosol. 10-methyl-3-oxo-undecanoyl-ACPNADP+ oxidoreductase (EC 1.1.1.100), encoded by AMCSP07_RS05280.
- Acetyl-ACP + proton + Malonyl-[acyl-carrier protein] → acyl carrier protein + Acetoacetyl-ACP + Carbon dioxide in the cytosol. beta-ketoacyl-ACP synthase (EC 2.3.1.41), encoded by AMCSP07_RS05285 and AMCSP07_RS05260.
- Acetoacetyl-ACP + proton + Nicotinamide adenine dinucleotide phosphate - reduced ⇌ (3R)-3-Hydroxyacyl-[acyl-carrier protein] + Nicotinamide adenine dinucleotide phosphate in the cytosol. 3-oxoacyl-[acyl-carrier-protein] reductase (n-C4:0) (EC 1.1.1.100), encoded by AMCSP07_RS05280.
- (3R)-3-Hydroxyacyl-[acyl-carrier protein] → But-2-enoyl-[acyl-carrier protein] + Water in the cytosol. 3-hydroxyacyl-[acyl-carrier-protein] dehydratase (n-C4:0) (EC 4.2.1.59), no gene assigned.
- But-2-enoyl-[acyl-carrier protein] + proton + Nicotinamide adenine dinucleotide - reduced → Butyryl-ACP (n-C4:0ACP) + Nicotinamide adenine dinucleotide in the cytosol. enoyl-[acyl-carrier-protein] reductase (NADH) (n-C4:0) (EC 1.3.1.9), no gene assigned.
- Butyryl-ACP (n-C4:0ACP) + proton + Malonyl-[acyl-carrier protein] → 3-Oxohexanoyl-[acyl-carrier protein] + acyl carrier protein + Carbon dioxide in the cytosol. 3-oxoacyl-[acyl-carrier-protein] synthase (n-C6:0) (EC 2.3.1.41), encoded by AMCSP07_RS05260 and AMCSP07_RS05285.
- 3-Oxohexanoyl-[acyl-carrier protein] + proton + Nicotinamide adenine dinucleotide phosphate - reduced ⇌ (R)-3-Hydroxyhexanoyl-[acyl-carrier protein] + Nicotinamide adenine dinucleotide phosphate in the cytosol. 3-oxoacyl-[acyl-carrier-protein] reductase (n-C6:0) (EC 1.1.1.100), encoded by AMCSP07_RS05280.
- (R)-3-Hydroxyhexanoyl-[acyl-carrier protein] → Water + trans-Hex-2-enoyl-[acyl-carrier protein] in the cytosol. 3-hydroxyacyl-[acyl-carrier-protein] dehydratase (n-C6:0) (EC 4.2.1.59), no gene assigned.
- proton + Nicotinamide adenine dinucleotide - reduced + trans-Hex-2-enoyl-[acyl-carrier protein] → Hexanoyl-ACP (n-C6:0ACP) + Nicotinamide adenine dinucleotide in the cytosol. enoyl-[acyl-carrier-protein] reductase (NADH) (n-C6:0) (EC 1.3.1.9), no gene assigned.
- proton + Hexanoyl-ACP (n-C6:0ACP) + Malonyl-[acyl-carrier protein] → 3-Oxooctanoyl-[acyl-carrier protein] + acyl carrier protein + Carbon dioxide in the cytosol. 3-oxoacyl-[acyl-carrier-protein] synthase (n-C8:0) (EC 2.3.1.41), encoded by AMCSP07_RS05285 and AMCSP07_RS05260.
- 3-Oxooctanoyl-[acyl-carrier protein] + proton + Nicotinamide adenine dinucleotide phosphate - reduced ⇌ (R)-3-Hydroxyoctanoyl-[acyl-carrier protein] + Nicotinamide adenine dinucleotide phosphate in the cytosol. 3-oxoacyl-[acyl-carrier-protein] reductase (n-C8:0) (EC 1.1.1.100), encoded by AMCSP07_RS05280.
- (R)-3-Hydroxyoctanoyl-[acyl-carrier protein] → Water + trans-Oct-2-enoyl-[acyl-carrier protein] in the cytosol. 3-hydroxyacyl-[acyl-carrier-protein] dehydratase (n-C8:0) (EC 4.2.1.59), no gene assigned.
- proton + Nicotinamide adenine dinucleotide - reduced + trans-Oct-2-enoyl-[acyl-carrier protein] → Nicotinamide adenine dinucleotide + Octanoyl-ACP (n-C8:0ACP) in the cytosol. enoyl-[acyl-carrier-protein] reductase (NADH) (n-C8:0) (EC 1.3.1.9), no gene assigned.
- proton + Malonyl-[acyl-carrier protein] + Octanoyl-ACP (n-C8:0ACP) → 3-Oxodecanoyl-[acyl-carrier protein] + acyl carrier protein + Carbon dioxide in the cytosol. 3-oxoacyl-[acyl-carrier-protein] synthase (n-C10:0) (EC 2.3.1.41), encoded by AMCSP07_RS05285 and AMCSP07_RS05260.
- 3-Oxodecanoyl-[acyl-carrier protein] + proton + Nicotinamide adenine dinucleotide phosphate - reduced ⇌ (R)-3-Hydroxydecanoyl-[acyl-carrier protein] + Nicotinamide adenine dinucleotide phosphate in the cytosol. 3-oxoacyl-[acyl-carrier-protein] reductase (n-C10:0) (EC 1.1.1.100), encoded by AMCSP07_RS05280.
- (R)-3-Hydroxydecanoyl-[acyl-carrier protein] → Water + trans-Dec-2-enoyl-[acyl-carrier protein] in the cytosol. 3-hydroxyacyl-[acyl-carrier-protein] dehydratase (n-C10:0) (EC 4.2.1.59), no gene assigned.
- proton + Nicotinamide adenine dinucleotide - reduced + trans-Dec-2-enoyl-[acyl-carrier protein] → Decanoyl-ACP (n-C10:0ACP) + Nicotinamide adenine dinucleotide in the cytosol. enoyl-[acyl-carrier-protein] reductase (NADH) (n-C10:0) (EC 1.3.1.9), no gene assigned.
- Decanoyl-ACP (n-C10:0ACP) + proton + Malonyl-[acyl-carrier protein] → 3-Oxododecanoyl-[acyl-carrier protein] + acyl carrier protein + Carbon dioxide in the cytosol. 3-oxoacyl-[acyl-carrier-protein] synthase (n-C12:0) (EC 2.3.1.41), encoded by AMCSP07_RS05260 and AMCSP07_RS05285.
- 3-Oxododecanoyl-[acyl-carrier protein] + proton + Nicotinamide adenine dinucleotide phosphate - reduced ⇌ (R)-3-Hydroxydodecanoyl-[acyl-carrier protein] + Nicotinamide adenine dinucleotide phosphate in the cytosol. 3-oxoacyl-[acyl-carrier-protein] reductase (n-C12:0) (EC 1.1.1.100), encoded by AMCSP07_RS05280.
- (R)-3-Hydroxydodecanoyl-[acyl-carrier protein] → Water + trans-Dodec-2-enoyl-[acyl-carrier protein] in the cytosol. 3-hydroxyacyl-[acyl-carrier-protein] dehydratase (n-C12:0) (EC 4.2.1.59), no gene assigned.
- proton + Nicotinamide adenine dinucleotide - reduced + trans-Dodec-2-enoyl-[acyl-carrier protein] → Dodecanoyl-ACP (n-C12:0ACP) + Nicotinamide adenine dinucleotide in the cytosol. enoyl-[acyl-carrier-protein] reductase (NADH) (n-C12:0) (EC 1.3.1.9), no gene assigned.
- Dodecanoyl-ACP (n-C12:0ACP) + proton + Malonyl-[acyl-carrier protein] → 3-Oxotetradecanoyl-[acyl-carrier protein] + acyl carrier protein + Carbon dioxide in the cytosol. 3-oxoacyl-[acyl-carrier-protein] synthase (n-C14:0) (EC 2.3.1.41), encoded by AMCSP07_RS05260 and AMCSP07_RS05285.
- 3-Oxotetradecanoyl-[acyl-carrier protein] + proton + Nicotinamide adenine dinucleotide phosphate - reduced ⇌ (R)-3-Hydroxytetradecanoyl-[acyl-carrier protein] + Nicotinamide adenine dinucleotide phosphate in the cytosol. 3-oxoacyl-[acyl-carrier-protein] reductase (n-C14:0) (EC 1.1.1.100), encoded by AMCSP07_RS05280.
- (R)-3-Hydroxytetradecanoyl-[acyl-carrier protein] → Water + trans-Tetradec-2-enoyl-[acyl-carrier protein] in the cytosol. 3-hydroxyacyl-[acyl-carrier-protein] dehydratase (n-C14:0) (EC 4.2.1.59), no gene assigned.
- proton + Nicotinamide adenine dinucleotide - reduced + trans-Tetradec-2-enoyl-[acyl-carrier protein] → Myristoyl-ACP (n-C14:0ACP) + Nicotinamide adenine dinucleotide in the cytosol. enoyl-[acyl-carrier-protein] reductase (NADH) (n-C14:0) (EC 1.3.1.9), no gene assigned.
- proton + Malonyl-[acyl-carrier protein] + Myristoyl-ACP (n-C14:0ACP) → 3-Oxohexadecanoyl-[acyl-carrier protein] + acyl carrier protein + Carbon dioxide in the cytosol. 3-oxoacyl-[acyl-carrier-protein] synthase (n-C16:0) (EC 2.3.1.41), encoded by AMCSP07_RS05260 and AMCSP07_RS05285.
- 3-Oxohexadecanoyl-[acyl-carrier protein] + proton + Nicotinamide adenine dinucleotide phosphate - reduced ⇌ R-3-hydroxypalmitoyl-[acyl-carrier protein] + Nicotinamide adenine dinucleotide phosphate in the cytosol. 3-oxoacyl-[acyl-carrier-protein] reductase (n-C16:0) (EC 1.1.1.100), encoded by AMCSP07_RS05280.
- R-3-hydroxypalmitoyl-[acyl-carrier protein] → Water + trans-Hexadec-2-enoyl-[acyl-carrier protein] in the cytosol. 3-hydroxyacyl-[acyl-carrier-protein] dehydratase (n-C16:0) (EC 4.2.1.59), no gene assigned.
- proton + Nicotinamide adenine dinucleotide - reduced + trans-Hexadec-2-enoyl-[acyl-carrier protein] → Nicotinamide adenine dinucleotide + Palmitoyl-ACP (n-C16:0ACP) in the cytosol. enoyl-[acyl-carrier-protein] reductase (NADH) (n-C16:0) (EC 1.3.1.9), no gene assigned.
- proton + Malonyl-[acyl-carrier protein] + Palmitoyl-ACP (n-C16:0ACP) → 3-Oxooctadecanoyl-[acyl-carrier protein] + acyl carrier protein + Carbon dioxide in the cytosol. 3-oxoacyl-[acyl-carrier-protein] synthase (n-C18:0) (EC 2.3.1.41), encoded by AMCSP07_RS05260 and AMCSP07_RS05285.
- 3-Oxooctadecanoyl-[acyl-carrier protein] + proton + Nicotinamide adenine dinucleotide phosphate - reduced ⇌ (R)-3-Hydroxyoctadecanoyl-[acyl-carrier protein] + Nicotinamide adenine dinucleotide phosphate in the cytosol. 3-oxoacyl-[acyl-carrier-protein] reductase (n-C18:0) (EC 1.1.1.100), encoded by AMCSP07_RS05280.
- (R)-3-Hydroxyoctadecanoyl-[acyl-carrier protein] → Water + trans-octadec-2-enoyl-[acyl-carrier protein] in the cytosol. 3-hydroxyacyl-[acyl-carrier-protein] dehydratase (n-C18:0) (EC 4.2.1.59), no gene assigned.
- proton + Nicotinamide adenine dinucleotide - reduced + trans-octadec-2-enoyl-[acyl-carrier protein] → Nicotinamide adenine dinucleotide + Octadecanoyl-ACP (n-C18:0ACP) in the cytosol. enoyl-[acyl-carrier-protein] reductase (NADH) (n-C18:0) (EC 1.3.1.9), no gene assigned.